yeast_test (molecular-systems-biology/thermo-flux): Anaplerotic Reactions
Organism: an organism or community that the file does not name
4 reactions.
The model file names no subsystems; reactions are grouped by the subsystem or pathway that their identifiers have in BiGG, VMH, KEGG or MetaCyc, so a group may be only a fragment of its pathway.

reaction | equation | compartment | EC | gene rule | PMID
Isocitrate lyase | Isocitrate ⇌ Glyoxylate + Succinate | cytosol | 4.1.3.1 | - | -
Malate synthase | Acetyl-CoA + Glyoxylate + H2O ⇌ CoA + mal-L | cytosol | 2.3.3.9 | - | -
Phosphoenolpyruvate carboxykinase | ATP C10H12N5O13P3 + H2O + Oxaloacetate ⇌ ADP C10H12N5O10P2 + Bicarbonate + Phosphoenolpyruvate | cytosol | 4.1.1.49 | - | -
Inorganic diphosphatase | H2O + Diphosphate ⇌ 2 Phosphate | cytosol | 3.6.1.1 | - | -